573.0 (lanl/friendlyNets): Reactions with no subsystem (part 2 of 3)
Organism: Klebsiella pneumoniae
397 reactions and 298 genes.

reaction | equation | compartment | EC | gene rule | PMID
isohexadecanoyl-phosphatidylserine decarboxylase | 2 H+ + Diisohexadecanoylphosphatidylserine → Diisohexadecanoylphosphatidylethanolamine + CO2 | cytosol | 4.1.1.65 | WP_002885536.1 | -
isotetradecanoyl-CDPdiacylglycerol-serine O-phosphatidyltransferase | CDP-1,2-diisotetradecanoylglycerol + L-Serine → Diisotetradecanoylphosphatidylserine + CMP + 2 H+ | cytosol | 2.7.8.8 | WP_002914094.1 | -
isotetradecanoyl-phosphatidylserine decarboxylase | 2 H+ + Diisotetradecanoylphosphatidylserine → Diisotetradecanoylphosphatidylethanolamine + CO2 | cytosol | 4.1.1.65 | WP_002885536.1 | -
L-Serine hydro-lyase (adding homocysteine) | L-Serine + Homocysteine ⇌ Cystathionine + H2O | cytosol | 4.2.1.22 | WP_004217775.1 | -
Cystathionine L-homocysteine-lyase (deaminating) | H2O + Cystathionine → NH3 + Pyruvate + Homocysteine | cytosol | 4.4.1.8 | WP_004149836.1 | -
Phosphatidylserine syntase (n-C16:1) | CDP-1,2-dihexadec-9-enoylglycerol + L-Serine → phosphatidylserine dihexadec-9-enoyl + CMP + 2 H+ | cytosol | 2.7.8.8 | WP_002914094.1 | -
Phosphatidylserine decarboxylase (n-C16:1) | 2 H+ + phosphatidylserine dihexadec-9-enoyl → phosphatidylethanolamine dihexadec-9enoyl + CO2 | cytosol | 4.1.1.65 | WP_002885536.1 | -
anteisopentadecanoyl-CDPdiacylglycerol-serine O-phosphatidyltransferase | CDP-1,2-dianteisopentadecanoylglycerol + L-Serine → Dianteisopentadecanoylphosphatidylserine + CMP + 2 H+ | cytosol | 2.7.8.8 | WP_002914094.1 | -
anteisopentadecanoyl-phosphatidylserine decarboxylase | 2 H+ + Dianteisopentadecanoylphosphatidylserine → Dianteisopentadecanoylphosphatidylethanolamine + CO2 | cytosol | 4.1.1.65 | WP_002885536.1 | -
anteisoheptadecanoyl-CDPdiacylglycerol-serine O-phosphatidyltransferase | CDP-1,2-dianteisoheptadecanoylglycerol + L-Serine → Dianteisoheptadecanoylphosphatidylserine + CMP + 2 H+ | cytosol | 2.7.8.8 | WP_002914094.1 | -
anteisoheptadecanoyl-phosphatidylserine decarboxylase | 2 H+ + Dianteisoheptadecanoylphosphatidylserine → Dianteisoheptadecanoylphosphatidylethanolamine + CO2 | cytosol | 4.1.1.65 | WP_002885536.1 | -
Phosphatidylserine syntase (n-C18:0) | L-Serine + CDP-1,2-dioctadecanoylglycerol → CMP + 2 H+ + phosphatidylserine dioctadecanoyl | cytosol | 2.7.8.8 | WP_002914094.1 | -
Phosphatidylserine decarboxylase (n-C18:0) | phosphatidylserine dioctadecanoyl + 2 H+ → CO2 + phosphatidylethanolamine dioctadecanoyl | cytosol | 4.1.1.65 | WP_002885536.1 | -
Phosphatidylserine syntase (n-C12:0) | L-Serine + CDP-1,2-didodecanoylglycerol → CMP + 2 H+ + phosphatidylserine didodecanoyl | cytosol | 2.7.8.8 | WP_002914094.1 | -
Phosphatidylserine decarboxylase (n-C12:0) | phosphatidylserine didodecanoyl + 2 H+ → phosphatidylethanolamine didodecanoyl + CO2 | cytosol | 4.1.1.65 | WP_002885536.1 | -
isopentadecanoyl-CDPdiacylglycerol-serine O-phosphatidyltransferase | L-Serine + CDP-1,2-diisopentadecanoylglycerol → CMP + 2 H+ + Diisopentadecanoylphosphatidylserine | cytosol | 2.7.8.8 | WP_002914094.1 | -
isopentadecanoyl-phosphatidylserine decarboxylase | Diisopentadecanoylphosphatidylserine + 2 H+ → Diisopentadecanoylphosphatidylethanolamine + CO2 | cytosol | 4.1.1.65 | WP_002885536.1 | -
isoheptadecanoyl-CDPdiacylglycerol-serine O-phosphatidyltransferase | CDP-1,2-diisoheptadecanoylglycerol + L-Serine → Diisoheptadecanoylphosphatidylserine + CMP + 2 H+ | cytosol | 2.7.8.8 | WP_002914094.1 | -
isoheptadecanoyl-phosphatidylserine decarboxylase | 2 H+ + Diisoheptadecanoylphosphatidylserine → Diisoheptadecanoylphosphatidylethanolamine + CO2 | cytosol | 4.1.1.65 | WP_002885536.1 | -
Phosphatidylserine syntase (n-C14:1) | L-Serine + CDP-1,2-ditetradec-7-enoylglycerol → CMP + 2 H+ + phosphatidylserine ditetradec-7-enoyl | cytosol | 2.7.8.8 | WP_002914094.1 | -
Phosphatidylserine decarboxylase (n-C14:1) | phosphatidylserine ditetradec-7-enoyl + 2 H+ → CO2 + phosphatidylethanolamine ditetradec-7-enoyl | cytosol | 4.1.1.65 | WP_002885536.1 | -
Phosphatidylserine syntase (n-C16:0) | L-Serine + CDP-1,2-dihexadecanoylglycerol → CMP + 2 H+ + phosphatidylserine dihexadecanoyl | cytosol | 2.7.8.8 | WP_002914094.1 | -
Phosphatidylserine decarboxylase (n-C16:0) | phosphatidylserine dihexadecanoyl + 2 H+ → CO2 + phosphatidylethanolamine dihexadecanoyl | cytosol | 4.1.1.65 | WP_002885536.1 | -
anteisoheptadecanoyl-glycerol-3-phosphate O-acyltransferase | Glycerol-3-phosphate + fa12coa → 1-anteisoheptadecanoyl-sn-glycerol 3-phosphate + CoA | cytosol | 2.3.1.15 | WP_002884810.1 | -
glycerol-3-phosphate: acyl-coa acyltransferase (16:0) | H+ + Glycerol-3-phosphate + Palmitoyl-CoA → CoA + 1-hexadecanoyl-sn-glycerol 3-phosphate | cytosol | 2.3.1.15 | WP_002884810.1 | -
anteisoheptadecanoyl-CDPdiacylglycerol:sn-glycerol-3-phosphate 3-phosphatidyltransferase | Glycerol-3-phosphate + CDP-1,2-dianteisoheptadecanoylglycerol ⇌ CMP + Dianteisoheptadecanoylphosphatidylglycerophosphate | cytosol | 2.7.8.5 | WP_004141115.1 | -
anteisoheptadecanoyl-Phosphatidylglycerophosphate phosphohydrolase | Dianteisoheptadecanoylphosphatidylglycerophosphate + H2O → Dianteisoheptadecanoylphosphatidylglycerol + Phosphate + H+ | cytosol | 3.1.3.27 | WP_004191729.1 or WP_002901779.1 | -
isoheptadecanoyl-CDPdiacylglycerol:sn-glycerol-3-phosphate 3-phosphatidyltransferase | Glycerol-3-phosphate + CDP-1,2-diisoheptadecanoylglycerol ⇌ CMP + Diisoheptadecanoylphosphatidylglycerophosphate | cytosol | 2.7.8.5 | WP_004141115.1 | -
isoheptadecanoyl-Phosphatidylglycerophosphate phosphohydrolase | Diisoheptadecanoylphosphatidylglycerophosphate + H2O → Diisoheptadecanoylphosphatidylglycerol + Phosphate + H+ | cytosol | 3.1.3.27 | WP_004191729.1 or WP_002901779.1 | -
Lysophospholipase L1 (2-acylglycerophosphotidate, n-C16:1) (periplasm) | H2O + 1-hexadec-9-enoyl-sn-glycerol 3-phosphate ⇌ 2 H+ + Glycerol-3-phosphate + hexadecenoate | cytosol | 3.1.1.5 | WP_002883412.1 | -
isotetradecanoyl-CDPdiacylglycerol:sn-glycerol-3-phosphate 3-phosphatidyltransferase | Glycerol-3-phosphate + CDP-1,2-diisotetradecanoylglycerol ⇌ CMP + Diisotetradecanoylphosphatidylglycerophosphate | cytosol | 2.7.8.5 | WP_004141115.1 | -
isotetradecanoyl-Phosphatidylglycerophosphate phosphohydrolase | Diisotetradecanoylphosphatidylglycerophosphate + H2O → Diisotetradecanoylphosphatidylglycerol + Phosphate + H+ | cytosol | 3.1.3.27 | WP_004191729.1 or WP_002901779.1 | -
Phosphatidylglycerol synthase (n-C12:0) | Glycerol-3-phosphate + CDP-1,2-didodecanoylglycerol ⇌ CMP + Phosphatidylglycerophosphate didodecanoyl | cytosol | 2.7.8.5 | WP_004141115.1 | -
phosphatidylglycerol phosphate phosphatase (n-C14:0) | Phosphatidylglycerophosphate didodecanoyl + H2O → Phosphatidylglycerol didodecanoyl + Phosphate + H+ | cytosol | 3.1.3.27 | WP_004191729.1 or WP_002901779.1 | -
Phosphatidylglycerol synthase (n-C16:1) | Glycerol-3-phosphate + CDP-1,2-dihexadec-9-enoylglycerol ⇌ CMP + Phosphatidylglycerophosphate dihexadec-9-enoyl | cytosol | 2.7.8.5 | WP_004141115.1 | -
phosphatidylglycerol phosphate phosphatase (n-C16:1) | Phosphatidylglycerophosphate dihexadec-9-enoyl + H2O → Phosphatidylglycerol dihexadec-9-enoyl + Phosphate + H+ | cytosol | 3.1.3.27 | WP_004191729.1 or WP_002901779.1 | -
Lysophospholipase L1 (2-acylglycerophosphoglycerol, n-C16:1) (periplasm) | 1-Acyl-sn-glycero-3-phosphoglycerol hexadec-9-enoyl + H2O ⇌ H+ + Glycerophosphoglycerol + hexadecenoate | cytosol | 3.1.1.5 | WP_002883412.1 | -
Glycerophosphodiester phosphodiesterase (Glycerophosphoglycerol) | Glycerophosphoglycerol + H2O → Glycerol + H+ + Glycerol-3-phosphate | cytosol | 3.1.4.46 | WP_002920785.1 | -
Lysophospholipase L2 (2-acylglycerophosphoglycerol, n-C12:0) | 2-Acyl-sn-glycero-3-phosphoglycerol dodecanoyl + H2O ⇌ H+ + ddca + Glycerophosphoglycerol | cytosol | 3.1.1.5 | WP_002883412.1 | -
Lysophospholipase L1 (2-acylglycerophosphoethanolamine, n-C12:0) (periplasm) | 1-Acyl-sn-glycero-3-phosphoethanolamine dodecanoyl + H2O ⇌ H+ + Glycerophosphoethanolamine + ddca | cytosol | 3.1.1.5 | WP_002883412.1 | -
Lysophospholipase L2 (2-acylglycerophosphoethanolamine, n-C18:1) | 2-Acyl-sn-glycero-3-phosphoethanolamine octadec-11-enoyl + H2O ⇌ H+ + Glycerophosphoethanolamine + octadecenoate | cytosol | 3.1.1.5 | WP_002883412.1 | -
Lysophospholipase L2 (2-acylglycerophosphoethanolamine, n-C18:0) | H2O + 2-Acyl-sn-glycero-3-phosphoethanolamine (n-C18:0) ⇌ H+ + Glycerophosphoethanolamine + ocdca | cytosol | 3.1.1.5 | WP_002883412.1 | -
Lysophospholipase L1 (2-acylglycerophosphoethanolamine, n-C14:0) (periplasm) | 1-Acyl-sn-glycero-3-phosphoethanolamine tetradecanoyl + H2O ⇌ H+ + Glycerophosphoethanolamine + Myristic acid | cytosol | 3.1.1.5 | WP_002883412.1 | -
Lysophospholipase L1 (2-acylglycerophosphoethanolamine, n-C16:0) (periplasm) | 1-Acyl-sn-glycero-3-phosphoethanolamine hexadecanoyl + H2O ⇌ H+ + Palmitate + Glycerophosphoethanolamine | cytosol | 3.1.1.5 | WP_002883412.1 | -
Lysophospholipase L1 (2-acylglycerophosphoglycerol, n-C16:0) (periplasm) | 1-Acyl-sn-glycero-3-phosphoglycerol hexadecanoyl + H2O ⇌ H+ + Palmitate + Glycerophosphoglycerol | cytosol | 3.1.1.5 | WP_002883412.1 | -
Lysophospholipase L1 (2-acylglycerophosphoglycerol, n-C18:0) (periplasm) | 1-Acyl-sn-glycero-3-phosphoglycerol octadecanoyl + H2O ⇌ H+ + ocdca + Glycerophosphoglycerol | cytosol | 3.1.1.5 | WP_002883412.1 | -
2-acyl-glycerophospho-ethanolamine acyltransferase (n-C18:0) | ocdca + 2-Acyl-sn-glycero-3-phosphoethanolamine (n-C18:0) + ATP → phosphatidylethanolamine dioctadecanoyl + PPi + AMP + H+ | cytosol | 2.3.1.40 | WP_002915977.1 or WP_002915977.1 | -
2-acyl-glycerophospho-glycerol acyltransferase (n-C18:0) | 2-Acyl-sn-glycero-3-phosphoglycerol octadecanoyl + ATP + ocdca → Phosphatidylglycerol dioctadecanoyl + PPi + AMP + H+ | cytosol | 2.3.1.40 | WP_002915977.1 or WP_002915977.1 | -
Phospholipase A1 (phosphatidate, n-C18:0) (periplasm) | 1,2-dioctadecanoyl-sn-glycerol 3-phosphate + H2O ⇌ H+ + ocdca + 2-octadecanoyl-sn-glycerol 3-phosphate | cytosol | 3.1.1.32 | WP_002883408.1 | -
Lysophospholipase L2 (2-acylglycerophosphoglycerol, n-C18:0) | H2O + 2-Acyl-sn-glycero-3-phosphoglycerol octadecanoyl ⇌ H+ + ocdca + Glycerophosphoglycerol | cytosol | 3.1.1.5 | WP_002883412.1 | -
Lysophospholipase L1 (2-acylglycerophosphoglycerol, n-C14:1) (periplasm) | 1-Acyl-sn-glycero-3-phosphoglycerol tetradec-7-enoyl + H2O ⇌ H+ + Glycerophosphoglycerol + tetradecenoate | cytosol | 3.1.1.5 | WP_002883412.1 | -
Lysophospholipase L2 (2-acylglycerophosphoglycerol, n-C14:0) | 2-Acyl-sn-glycero-3-phosphoglycerol tetradecanoyl + H2O ⇌ H+ + Glycerophosphoglycerol + Myristic acid | cytosol | 3.1.1.5 | WP_002883412.1 | -
Lysophospholipase L2 (2-acylglycerophosphoglycerol, n-C18:1) | H2O + 2-Acyl-sn-glycero-3-phosphoglycerol octadec-11-enoyl ⇌ H+ + Glycerophosphoglycerol + octadecenoate | cytosol | 3.1.1.5 | WP_002883412.1 | -
Lysophospholipase L1 (2-acylglycerophosphoglycerol, n-C12:0) (periplasm) | 1-Acyl-sn-glycero-3-phosphoglycerol dodecanoyl + H2O ⇌ H+ + ddca + Glycerophosphoglycerol | cytosol | 3.1.1.5 | WP_002883412.1 | -
Lysophospholipase L1 (2-acylglycerophosphoglycerol, n-C14:0) (periplasm) | 1-Acyl-sn-glycero-3-phosphoglycerol tetradecanoyl + H2O ⇌ H+ + Glycerophosphoglycerol + Myristic acid | cytosol | 3.1.1.5 | WP_002883412.1 | -
Lysophospholipase L1 (2-acylglycerophosphoglycerol, n-C18:1) (periplasm) | 1-Acyl-sn-glycero-3-phosphoglycerol octadec-11-enoyl + H2O ⇌ H+ + Glycerophosphoglycerol + octadecenoate | cytosol | 3.1.1.5 | WP_002883412.1 | -
Lysophospholipase L2 (2-acylglycerophosphoglycerol, n-C16:1) | H2O + 2-Acyl-sn-glycero-3-phosphoglycerol hexadec-9-enoyl ⇌ H+ + Glycerophosphoglycerol + hexadecenoate | cytosol | 3.1.1.5 | WP_002883412.1 | -
2-acyl-glycerophospho-glycerol acyltransferase (n-C16:1) | 2-Acyl-sn-glycero-3-phosphoglycerol hexadec-9-enoyl + ATP + hexadecenoate → PPi + AMP + H+ + Phosphatidylglycerol dihexadec-9-enoyl | cytosol | 2.3.1.40 | WP_002915977.1 or WP_002915977.1 | -
fatty-acid--CoA ligase (hexadecenoate), peroxisomal | ATP + CoA + hexadecenoate → Hexadecenoyl-CoA + PPi + AMP | cytosol | - | WP_002910904.1 | -
Lysophospholipase L2 (2-acylglycerophosphoethanolamine, n-C16:1) | 2-Acyl-sn-glycero-3-phosphoethanolamine hexadec-9-enoyl + H2O ⇌ H+ + Glycerophosphoethanolamine + hexadecenoate | cytosol | 3.1.1.5 | WP_002883412.1 | -
Lysophospholipase L1 (2-acylglycerophosphoethanolamine, n-C14:1) (periplasm) | 1-Acyl-sn-glycero-3-phosphoethanolamine tetradec-7-enoyl + H2O ⇌ H+ + Glycerophosphoethanolamine + tetradecenoate | cytosol | 3.1.1.5 | WP_002883412.1 | -
2-acyl-glycerophospho-ethanolamine acyltransferase (n-C14:1) | tetradecenoate + 2-Acyl-sn-glycero-3-phosphoethanolamine tetradec-7-enoyl + ATP → phosphatidylethanolamine ditetradec-7-enoyl + PPi + AMP + H+ | cytosol | 2.3.1.40 | WP_002915977.1 or WP_002915977.1 | -
2-acyl-glycerophospho-glycerol acyltransferase (n-C18:1) | octadecenoate + 2-Acyl-sn-glycero-3-phosphoglycerol octadec-11-enoyl + ATP → Phosphatidylglycerol dioctadec-11-enoyl + PPi + AMP + H+ | cytosol | 2.3.1.40 | WP_002915977.1 or WP_002915977.1 | -
2-acyl-glycerophospho-ethanolamine acyltransferase (n-C18:1) | ATP + octadecenoate + 2-Acyl-sn-glycero-3-phosphoethanolamine octadec-11-enoyl → phosphatidylethanolamine dioctadec-11-enoyl + PPi + AMP + H+ | cytosol | 2.3.1.40 | WP_002915977.1 or WP_002915977.1 | -
fatty-acid--CoA ligase (octadecenoate) | ATP + CoA + octadecenoate → Octadecenoyl-CoA + PPi + AMP | cytosol | - | WP_002910904.1 | -
DNA replication | → DNA replication | cytosol | - | WP_004152754.1 or WP_002911406.1 or WP_002888349.1 or (WP_002901763.1 and WP_004151534.1 and (WP_000987165.1 or WP_004151744.1 or WP_004152644.1) and WP_002889378.1 and WP_004173845.1 and WP_000210756.1 and WP_004151858.1 and WP_002894692.1 and WP_002913012.1 and WP_004151533.1 and WP_002900676.1 and WP_004151328.1) or WP_002887701.1 or WP_002886953.1 or WP_002917631.1 or WP_004152034.1 | -
Sulfate adenyltransferase | GTP + Sulfate + H2O + ATP → GDP + APS + Phosphate + PPi + H+ | cytosol | - | WP_002915159.1 and WP_002915160.1 | -
L-allo-threonine dehydrogenase | L-Allothreonine + NADP ⇌ L-2-Amino-acetoacetate + NADPH + H+ | cytosol | - | WP_002903733.1 | -
O-Succinylbenzoyl-CoA 1,4-dihydroxy-2-naphthoate-lyase | Succinylbenzoyl-CoA → CoA + 1-4-Dihydroxy-2-naphthoate | cytosol | 4.1.3.36 | WP_002913098.1 | -
succinate dehyrdogenase | FADH2 + Ubiquinone-8 → FAD + H+ + Ubiquinol-8 | cytosol | - | WP_002894949.1 or WP_004142216.1 | -
12-methyl-3-hydroxy-tetra-decanoyl-ACP hydro-lyase | 12-methyl-3-hydroxy-tetra-decanoyl-ACP ⇌ 12-methyl-trans-tetra-dec-2-enoyl-ACP + H2O | cytosol | 4.2.1.0 | WP_002898398.1 | -
12-methyl-trans-tetra-dec-2-enoyl-ACP:NAD+ oxidoreductase (A-specific) | NADH + H+ + 12-methyl-trans-tetra-dec-2-enoyl-ACP → 12-methyl-tetra-decanoyl-ACP + NAD | cytosol | 1.3.1.0 | WP_004140277.1 | -
Lactose galactohydrolase | LACT + H2O ⇌ D-Glucose + Galactose | cytosol | 3.2.1.108, 3.2.1.23 | WP_004151613.1 or WP_002892001.1 or WP_004152287.1 | -
Maltodextrin glucosidase (maltopentaose) | Maltopentaose + H2O ⇌ Maltotetraose + D-Glucose | cytosol | - | WP_002890351.1 | -
Maltodextrin glucosidase (maltohexaose) | H2O + Maltohexaose ⇌ D-Glucose + Maltopentaose | cytosol | - | WP_002890351.1 | -
D-glucose aldose-ketose-isomerase | D-Glucose ⇌ D-Fructose | cytosol | 5.3.1.5 | WP_002922139.1 or WP_002923185.1 | -
ATP:D-fructose 6-phosphotransferase | D-Fructose + ATP → ADP + H+ + D-fructose-6-phosphate | cytosol | 2.7.1.1, 2.7.1.4 | WP_004151801.1 | -
D-Mannitol-1-phosphate:NAD+ 5-oxidoreductase | NAD + D-mannitol-1-phosphate ⇌ NADH + H+ + D-fructose-6-phosphate | cytosol | 1.1.1.17 | WP_004152045.1 | -
D-mannose-6-phosphate aldose-ketose-isomerase | D-mannose-6-phosphate ⇌ D-fructose-6-phosphate | cytosol | 5.3.1.8 | WP_002903312.1 | -
D-glucose-6-phosphate aldose-ketose-isomerase | D-glucose-6-phosphate ⇌ D-fructose-6-phosphate | cytosol | 5.3.1.9 | WP_002884631.1 | -
Amylomaltase (maltohexaose) | Maltose + Maltohexaose ⇌ D-Glucose + Maltoheptaose | cytosol | 2.4.1.25 | WP_002920543.1 | -
Maltodextrin phosphorylase (maltoheptaose) | Maltoheptaose + Phosphate ⇌ Glucose-1-phosphate + Maltohexaose | cytosol | - | WP_004151407.1 | -
Maltodextrin phosphorylase (maltopentaose) | Phosphate + Maltopentaose ⇌ Glucose-1-phosphate + Maltotetraose | cytosol | - | WP_002920561.1 or WP_004151407.1 | -
1,4-alpha-glucan-branching enzyme | Phosphate + Glycogen ⇌ Glucose-1-phosphate + glycogen(n-1) | cytosol | - | WP_002920561.1 or WP_004151407.1 | -
Maltodextrin phosphorylase (maltohexaose) | Phosphate + Maltohexaose ⇌ Glucose-1-phosphate + Maltopentaose | cytosol | - | WP_002920561.1 or WP_004151407.1 | -
glycogen synthase (ADPGlc) | glycogen(n-1) + ADPglucose ⇌ Glycogen + ADP | cytosol | 2.4.1.21 | WP_002920564.1 | -
P1,P5-bis(5'-adenosyl)pentaphosphate nucleotidohydrolase (ATP-forming) | Bis(5'-adenosyl) pentaphosphate + H2O ⇌ ATP + ADP | cytosol | 3.6.1.61 | WP_002888321.1 | -
8-methyl-3-hydroxy-decanoyl-ACP hydro-lyase | 8-methyl-3-hydroxy-decanoyl-ACP ⇌ 8-methyl-trans-dec-2-enoyl-ACP + H2O | cytosol | 4.2.1.0 | WP_002898398.1 | -
8-methyl-trans-dec-2-enoyl-ACP:NAD+ oxidoreductase (A-specific) | NADH + H+ + 8-methyl-trans-dec-2-enoyl-ACP → 8-methyl-decanoyl-ACP + NAD | cytosol | 1.3.1.0 | WP_004140277.1 | -
Methyltransferase | Tetrahydropteroyltri-L-glutamate + S-Adenosyl-L-methionine → 5-Methyltetrahydropteroyltri-L-glutamate + S-Adenosyl-homocysteine + H+ | cytosol | 2.1.1.- | WP_002909005.1 or WP_002883416.1 | -
Cobalt-precorrin-2 C(20)-methyltransferase | S-Adenosyl-L-methionine + 2 H+ + Cobalt-precorrin 2 ⇌ S-Adenosyl-homocysteine + Cobalt-precorrin 3 | cytosol | 2.1.1.151 | WP_002915624.1 | -
S-adenosyl-L-methionine:(E)-prop-1-ene-1,2,3-tricarboxylate 2'-O-methyltransferase | trans-Aconitate + S-Adenosyl-L-methionine ⇌ (E)-3-(Methoxycarbonyl)pent-2-enedioate + S-Adenosyl-homocysteine | cytosol | 2.1.1.144 | WP_004151628.1 | -
diacylglycerol kinase (n-C14:1) | 1,2-Diacyl-sn-glycerol ditetradec-7-enoyl + ATP → 1,2-ditetradec-7-enoyl-sn-glycerol 3-phosphate + ADP | cytosol | 2.7.1.107 | WP_002884819.1 | -
CDP-diacylglycerol synthetase (n-C14:1) | CTP + 1,2-ditetradec-7-enoyl-sn-glycerol 3-phosphate → CDP-1,2-ditetradec-7-enoylglycerol + PPi + H+ | cytosol | 2.7.7.41 | WP_002889318.1 | -
CDP-Diacylglycerol pyrophostatase (n-C14:1) | H2O + CDP-1,2-ditetradec-7-enoylglycerol → CMP + H+ + 1,2-ditetradec-7-enoyl-sn-glycerol 3-phosphate | cytosol | 3.6.1.26 | WP_004218166.1 | -
anteisoheptadecanoyl-Diacylglycerol kinase | 1,2-Dianteisoheptadecanoyl-sn-glycerol + ATP ⇌ 1,2-dianteisoheptadecanoyl-sn-glycerol 3-phosphate + ADP | cytosol | 2.7.1.107 | WP_002884819.1 | -
anteisoheptadecanoyl-phosphatidate cytidylyltransferase | CTP + 1,2-dianteisoheptadecanoyl-sn-glycerol 3-phosphate → PPi + H+ + CDP-1,2-dianteisoheptadecanoylglycerol | cytosol | 2.7.7.41 | WP_002889318.1 | -
5-methyl-3-hydroxy-hexanoyl-ACP hydro-lyase | 5-methyl-3-hydroxy-hexanoyl-ACP ⇌ 5-methyl-trans-hex-2-enoyl-ACP + H2O | cytosol | 4.2.1.0 | WP_002898398.1 or WP_004145858.1 | -
5-methyl-trans-hex-2-enoyl-ACP:NAD+ oxidoreductase (A-specific) | NADH + H+ + 5-methyl-trans-hex-2-enoyl-ACP → 5-methyl-hexanoyl-ACP + NAD | cytosol | 1.3.1.0 | WP_004140277.1 | -
FMNH2-dependent monooxygenase (sulfoacetate) | FMNH2 + Sulfoacetate + O2 → Glyoxalate + FMN + H2O + H+ + Sulfite | cytosol | - | WP_002898293.1 or WP_002915347.1 | -
aldehyde dehydrogenase (glyoxylate, NAD) | H2O + NAD + Glyoxalate ⇌ Oxalate + NADH + 2 H+ | cytosol | - | WP_004151035.1 or WP_004151810.1 or WP_004151779.1 | -
RXN-13329 | NH3 + Glyoxalate → H2O + Iminoglycine | cytosol | - | - | -
7-methyl-3-hydroxy-octanoyl-ACP hydro-lyase | 7-methyl-3-hydroxy-octanoyl-ACP ⇌ H2O + 7-methyl-trans-oct-2-enoyl-ACP | cytosol | 4.2.1.0 | WP_002898398.1 or WP_004145858.1 | -
7-methyl-trans-oct-2-enoyl-ACP:NAD+ oxidoreductase (A-specific) | 7-methyl-trans-oct-2-enoyl-ACP + NADH + H+ → 7-methyl-octanoyl-ACP + NAD | cytosol | 1.3.1.0 | WP_004140277.1 | -
Spermidine acetyltransferase (N8) | Acetyl-CoA + Spermidine → N8-Acetylspermidine + CoA + H+ | cytosol | 2.3.1.57 | WP_002903719.1 | -
ATP:L-selenomethione S-adenosyltransferase | Selenomethionine + H2O + ATP → Se-Adenosylselenomethionine + Phosphate + PPi + H+ | cytosol | 2.5.1.6 | WP_004149807.1 | -
(S)-Malate:oxygen oxidoreductase | O2 + L-Malate → H2O2 + Oxaloacetate | cytosol | 1.1.3.3 | WP_002912994.1 or WP_004158644.1 | -
NAD kinase (dTTP) | TTP + NAD → dTDP + NADP + H+ | cytosol | 2.7.1.23 | WP_002914158.1 | -
palmitoyl-lipoteichoic acid synthesis (n=24), linked, N-acetylglucosamine substituted | Palmitoyllipoteichoic acid (n=24), linked, unsubstituted + 24 UDP-N-acetylglucosamine ⇌ Palmitoyllipoteichoic acid (n=24), linked, N-acetyl-D-glucosamine + 24 UDP | cytosol | 2.7.8.- | WP_002883295.1 or WP_004189572.1 | -
methionyl aminopeptidase | gly-pro-L + H2O → Glycine + L-Proline | cytosol | - | WP_002886954.1 or WP_004151709.1 or WP_004151709.1 or WP_002913953.1 or WP_002898220.1 or WP_002904806.1 or WP_002889297.1 | -
proline oxidase | L-Proline + Ubiquinone-8 → H+ + 1-Pyrroline-5-carboxylate + Ubiquinol-8 | cytosol | 1.5.1.2 | WP_004183621.1 | -
FACOAL150(anteiso) | fa4 + ATP + CoA → PPi + AMP + fa4coa | cytosol | 6.2.1.3 | WP_002910904.1 | -
UDP-N-acetyl-D-mannosaminuronic acid transferase | Undecaprenyl diphospho N-acetyl-glucosamine + UDP-N-acetyl-D-mannosaminouronate ⇌ Undecaprenyl-diphospho-N-acetylglucosamine-N-acetylmannosaminuronate + UDP | cytosol | - | WP_002883321.1 | -
N-Acetyl-D-glucosamine(anhydrous)N-Acetylmuramyl-tetrapeptide beta -1,4-N-acetylglucosaminidase | N-Acetyl-D-glucosamine(anhydrous)N-Acetylmuramyl-tetrapeptide + H2O ⇌ N-Acetyl-D-glucosamine + 1,6-anhydrous-N-Acetylmuramyl-tetrapeptide | cytosol | - | WP_004228961.1 | -
anhydrous-N-Acetylmuramyl-tetrapeptide amidase | H2O + 1,6-anhydrous-N-Acetylmuramyl-tetrapeptide ⇌ L-alanine-D-glutamate-meso-2,6-diaminoheptanedioate-D-alanine + 1,6-anhydrous-N-Acetylmuramate | cytosol | - | WP_002896397.1 or WP_002888692.1 or WP_002915870.1 or WP_002896397.1 or WP_002913639.1 or WP_004152021.1 | -
UDP-N-acetylmuramate:L-alanyl-gamma-D-glutamyl-meso-diaminopimelate-D-alanine ligase | UDP-MurNAc + L-alanine-D-glutamate-meso-2,6-diaminoheptanedioate-D-alanine + ATP → UDP-N-acetylmuramoyl-L-alanyl-D-gamma-glutamyl-meso-2,6-diaminopimelate-D-alanine + ADP + Phosphate + H+ | cytosol | - | WP_002886886.1 | -
UDP-N-acetylmuramoyl-L-alanyl-D-gamma-glutamyl-meso-2,6-diaminopimelate-D-alanine L,D-carboxypeptidase | H2O + UDP-N-acetylmuramoyl-L-alanyl-D-gamma-glutamyl-meso-2,6-diaminopimelate-D-alanine ⇌ UDP-N-acetylmuramoyl-L-alanyl-D-gamma-glutamyl-meso-2-6-diaminopimelate + D-Alanine | cytosol | - | WP_073546013.1 | -
murein D,D-carboxypeptidase (murein5p4p) (periplasm) | two linked disacharide pentapeptide and tetrapeptide murein units (uncrosslinked, middle of chain) + H2O ⇌ D-Alanine + two linked disacharide tetrapeptide murein units (uncrosslinked, middle of chain) | cytosol | 3.4.16.4 | WP_002894539.1 or WP_002918376.1 or WP_012561142.1 or WP_004151716.1 or WP_004153104.1 | -
murein D,D-carboxypeptidase (murein5px4p) (periplasm) | H2O + two disacharide linked murein units, pentapeptide crosslinked tetrapeptide (A2pm->D-ala) (middle of chain) ⇌ D-Alanine + two disacharide linked murein units, tetrapeptide corsslinked tetrapeptide (A2pm->D-ala) (middle of chain) | cytosol | 3.4.16.4 | WP_002894539.1 or WP_002918376.1 or WP_012561142.1 or WP_004151716.1 or WP_004153104.1 | -
murein D,D-endopeptidase (murein4px4p) (periplasm) | two disacharide linked murein units, tetrapeptide corsslinked tetrapeptide (A2pm->D-ala) (middle of chain) + H2O ⇌ two linked disacharide tetrapeptide murein units (uncrosslinked, middle of chain) | cytosol | - | WP_004180615.1 or WP_002894539.1 or WP_002918376.1 or WP_012561142.1 or WP_004151716.1 or WP_004153104.1 | -
N-Acetyl-D-glucosamine(anhydrous)N-Acetylmuramyl-tetrapeptide amidase | H2O + N-Acetyl-D-glucosamine(anhydrous)N-Acetylmuramyl-tetrapeptide ⇌ L-alanine-D-glutamate-meso-2,6-diaminoheptanedioate-D-alanine + N-Acetyl-D-glucosamine(anhydrous)N-Acetylmuramic acid | cytosol | - | WP_002896397.1 or WP_002888692.1 or WP_002915870.1 or WP_002896397.1 or WP_002913639.1 or WP_004152021.1 | -
N-Acetyl-D-glucosamine(anhydrous)N-Acetylmuramyl-tripeptide amidase | N-Acetyl-D-glucosamine(anhydrous)N-Acetylmuramyl-tripeptide + H2O ⇌ L-alanine-D-glutamate-meso-2,6-diaminoheptanedioate + N-Acetyl-D-glucosamine(anhydrous)N-Acetylmuramic acid | cytosol | - | WP_002896397.1 or WP_002888692.1 or WP_002915870.1 or WP_002896397.1 or WP_002913639.1 or WP_004152021.1 | -
anhydrous-N-Acetylmuramyl-tripeptide amidase | 1,6-anhydrous-N-Acetylmuramyl-tripeptide + H2O ⇌ L-alanine-D-glutamate-meso-2,6-diaminoheptanedioate + 1,6-anhydrous-N-Acetylmuramate | cytosol | - | WP_002896397.1 or WP_002888692.1 or WP_002915870.1 or WP_002896397.1 or WP_002913639.1 or WP_004152021.1 | -
1,6-anhydrous-N-Acetylmuramate kinase | 1,6-anhydrous-N-Acetylmuramate + H2O + ATP → MurNAc 6-phosphate + ADP | cytosol | - | WP_004143831.1 | -
3-hydroxyacyl-[acyl-carrier-protein] dehydratase (n-C4:0) | (R)-3-Hydroxyacyl-[acyl-carrier protein] ⇌ H2O + But-2-enoyl-[acyl-carrier protein] | cytosol | 4.2.1.58 | WP_002898398.1 | -
lactate oxidation | L-Lactate + Ubiquinone-8 → Pyruvate + Ubiquinol-8 | cytosol | 1.1.2.3 | WP_002904491.1 or WP_002922420.1 or WP_004151846.1 | -
isopentadecanoyl-Diacylglycerol kinase | 1,2-Diisopentadecanoyl-sn-glycerol + ATP ⇌ 1,2-diisopentadecanoyl-sn-glycerol 3-phosphate + ADP | cytosol | 2.7.1.107 | WP_002884819.1 | -
isopentadecanoyl-phosphatidate cytidylyltransferase | CTP + 1,2-diisopentadecanoyl-sn-glycerol 3-phosphate → PPi + H+ + CDP-1,2-diisopentadecanoylglycerol | cytosol | 2.7.7.41 | WP_002889318.1 | -
anteisopentadecanoyl-lipoteichoic acid synthesis (n=24), linked, N-acetylglucosamine substituted | Anteisopentadecanoyllipoteichoic acid (n=24), linked, unsubstituted + 24 UDP-N-acetylglucosamine ⇌ Anteisopentadecanoyllipoteichoic acid (n=24), linked, N-acetyl-D-glucosamine + 24 UDP | cytosol | 2.7.8.- | WP_002883295.1 or WP_004189572.1 | -
diacylglycerol kinase (n-C16:0) | 1,2-Diacyl-sn-glycerol dihexadecanoyl + ATP → 1,2-dihexadecanoyl-sn-glycerol 3-phosphate + ADP | cytosol | 2.7.1.107 | WP_002884819.1 | -
CDP-diacylglycerol synthetase (n-C16:0) | CTP + 1,2-dihexadecanoyl-sn-glycerol 3-phosphate → PPi + H+ + CDP-1,2-dihexadecanoylglycerol | cytosol | 2.7.7.41 | WP_002889318.1 | -
CDP-Diacylglycerol pyrophostatase (n-C16:0) | H2O + CDP-1,2-dihexadecanoylglycerol → CMP + H+ + 1,2-dihexadecanoyl-sn-glycerol 3-phosphate | cytosol | 3.6.1.26 | WP_004218166.1 | -
14-methyl-trans-pentadec-2-enoyl-ACP:NAD+ oxidoreductase (A-specific) | 14-methyl-trans-pentadec-2-enoyl-ACP + NADH + H+ → 14-methyl-pentadecanoyl-ACP + NAD | cytosol | 1.3.1.0 | WP_004140277.1 | -